KBase model GCF_000143145.1: Glycerophospholipid metabolism
Organism: Hyphomicrobium denitrificans ATCC 51888
92 reactions and 14 genes.
The model file names no subsystems; reactions are grouped by the subsystem or pathway that their identifiers have in BiGG, VMH, KEGG or MetaCyc, so a group may be only a fragment of its pathway.

reaction | equation | compartment | EC | gene rule | PMID
Lysophospholipase L1 (2-acylglycerophosphoethanolamine, n-C16:1) (periplasm) | H2O + 1-Acyl-sn-glycero-3-phosphoethanolamine hexadec-9-enoyl <-> H+ + Glycerophosphoethanolamine + hexadecenoate | cytosol | 3.1.1.5 | HDEN_RS13080 | -
Lysophospholipase L2 (2-acylglycerophosphoethanolamine, n-C12:0) | H2O + 2-Acyl-sn-glycero-3-phosphoethanolamine dodecanoyl <-> H+ + Glycerophosphoethanolamine + ddca | cytosol | 3.1.1.5 | HDEN_RS13080 | -
Lysophospholipase L1 (2-acylglycerophosphoethanolamine, n-C18:1) (periplasm) | H2O + L-2-Lysophosphatidylethanolamine <-> H+ + Glycerophosphoethanolamine + octadecenoate | cytosol | 3.1.1.5 | HDEN_RS13080 | -
Lysophospholipase L2 (2-acylglycerophosphoethanolamine, n-C16:0) | H2O + 2-Acyl-sn-glycero-3-phosphoethanolamine (n-C16:0) <-> H+ + Palmitate + Glycerophosphoethanolamine | cytosol | 3.1.1.5 | HDEN_RS13080 | -
Lysophospholipase L1 (2-acylglycerophosphotidate, n-C16:0) (periplasm) | H2O + 1-hexadecanoyl-sn-glycerol 3-phosphate <-> 2 H+ + Glycerol-3-phosphate + Palmitate | cytosol | 3.1.1.5 | HDEN_RS13080 | -
Lysophospholipase L2 (2-acylglycerophosphotidate, n-C12:0) | H2O + 2-dodecanoyl-sn-glycerol 3-phosphate <-> 2 H+ + Glycerol-3-phosphate + ddca | cytosol | 3.1.1.5 | HDEN_RS13080 | -
Lysophospholipase L1 (2-acylglycerophosphotidate, n-C12:0) (periplasm) | H2O + 1-dodecanoyl-sn-glycerol 3-phosphate <-> H+ + Glycerol-3-phosphate + ddca | cytosol | 3.1.1.5 | HDEN_RS13080 | -
Lysophospholipase L2 (2-acylglycerophosphotidate, n-C18:1) | H2O + 2-octadec-11-enoyl-sn-glycerol 3-phosphate <-> 2 H+ + Glycerol-3-phosphate + octadecenoate | cytosol | 3.1.1.5 | HDEN_RS13080 | -
Lysophospholipase L1 (2-acylglycerophosphotidate, n-C18:1) (periplasm) | H2O + 1-octadec-11-enoyl-sn-glycerol 3-phosphate <-> 2 H+ + Glycerol-3-phosphate + octadecenoate | cytosol | 3.1.1.5 | HDEN_RS13080 | -
sn-Glycerol-3-phosphate:NADP+ 2-oxidoreductase | NADP + Glycerol-3-phosphate <-> NADPH + H+ + Glycerone-phosphate | cytosol | 1.1.1.94 | HDEN_RS17095 | -
sn-Glycerol-3-phosphate:NAD+ 2-oxidoreductase | NAD + Glycerol-3-phosphate <-> NADH + H+ + Glycerone-phosphate | cytosol | 1.1.1.8, 1.1.1.94 | HDEN_RS17095 | -
sn-Glycerol-3-phosphate:(acceptor) 2-oxidoreductase | FAD + H+ + Glycerol-3-phosphate <-> Glycerone-phosphate + FADH2 | cytosol | 1.1.5.3, 1.1.99.5 | HDEN_RS17425 | -
glycerol-3-phosphate acyltransferase (C18:0) | H+ + Glycerol-3-phosphate + Octadecanoyl-ACP -> ACP + 1-octadecanoyl-sn-glycerol 3-phosphate | cytosol | 2.3.1.15 | HDEN_RS03095 and HDEN_RS06360 | -
Lysophospholipase L1 (2-acylglycerophosphotidate, n-C18:0) (periplasm) | H2O + 1-octadecanoyl-sn-glycerol 3-phosphate <-> H+ + Glycerol-3-phosphate + ocdca | cytosol | 3.1.1.5 | HDEN_RS13080 | -
Phosphatidylglycerol synthase (n-C16:0) | Glycerol-3-phosphate + CDP-1,2-dihexadecanoylglycerol <-> CMP + Phosphatidylglycerophosphate dihexadecanoyl | cytosol | 2.7.8.5 | HDEN_RS14065 and HDEN_RS09925 | -
Phosphatidylglycerol synthase (n-C18:1) | Glycerol-3-phosphate + CDP-1,2-dioctadec-11-enoylglycerol <-> CMP + Phosphatidylglycerophosphate dioctadec-11-enoyl | cytosol | 2.7.8.5 | HDEN_RS14065 and HDEN_RS09925 | -
Lysophospholipase L2 (2-acylglycerophosphotidate, n-C18:0) | H2O + 2-octadecanoyl-sn-glycerol 3-phosphate <-> 2 H+ + Glycerol-3-phosphate + ocdca | cytosol | 3.1.1.5 | HDEN_RS13080 | -
Lysophospholipase L2 (2-acylglycerophosphotidate, n-C16:1) | H2O + 2-hexadec-9-enoyl-sn-glycerol 3-phosphate <-> 2 H+ + Glycerol-3-phosphate + hexadecenoate | cytosol | 3.1.1.5 | HDEN_RS13080 | -
glycerol-3-phosphate acyltransferase (C12:0) | Glycerol-3-phosphate + Dodecanoyl-ACP -> ACP + 1-dodecanoyl-sn-glycerol 3-phosphate | cytosol | 2.3.1.15 | HDEN_RS03095 and HDEN_RS06360 | -
1-tetradecanoyl-sn-glycerol 3-phosphate O-acyltransferase (n-C12:0) | H+ + Dodecanoyl-ACP + 1-dodecanoyl-sn-glycerol 3-phosphate -> ACP + 1,2-didodecanoyl-sn-glycerol 3-phosphate | cytosol | 2.3.1.51 | HDEN_RS17260 | -
CDP-diacylglycerol synthetase (n-C12:0) | CTP + 1,2-didodecanoyl-sn-glycerol 3-phosphate <-> PPi + H+ + CDP-1,2-didodecanoylglycerol | cytosol | 2.7.7.41 | HDEN_RS09410 | -
Phosphatidylserine syntase (n-C12:0) | L-Serine + CDP-1,2-didodecanoylglycerol -> CMP + 2 H+ + phosphatidylserine didodecanoyl | cytosol | 2.7.8.8 | HDEN_RS01330 | -
Phosphatidylserine decarboxylase (n-C12:0) | 2 H+ + phosphatidylserine didodecanoyl <-> CO2 + phosphatidylethanolamine didodecanoyl | cytosol | 4.1.1.65 | HDEN_RS01325 | -
Phosphatidylglycerol synthase (n-C12:0) | Glycerol-3-phosphate + CDP-1,2-didodecanoylglycerol <-> CMP + Phosphatidylglycerophosphate didodecanoyl | cytosol | 2.7.8.5 | HDEN_RS14065 and HDEN_RS09925 | -
Phosphatidylglycerol synthase (n-C18:0) | Glycerol-3-phosphate + CDP-1,2-dioctadecanoylglycerol <-> CMP + Phosphatidylglycerophosphate dioctadecanoyl | cytosol | 2.7.8.5 | HDEN_RS14065 and HDEN_RS09925 | -
phosphatidylglycerol phosphate phosphatase (n-C18:0) | H2O + Phosphatidylglycerophosphate dioctadecanoyl -> Phosphate + H+ + Phosphatidylglycerol dioctadecanoyl | cytosol | 3.1.3.27 | - | -
Lysophospholipase L2 (2-acylglycerophosphotidate, n-C16:0) | H2O + 2-hexadecanoyl-sn-glycerol 3-phosphate <-> 2 H+ + Glycerol-3-phosphate + Palmitate | cytosol | 3.1.1.5 | HDEN_RS13080 | -
glycerol-3-phosphate acyltransferase (C14:0) | Glycerol-3-phosphate + Myristoyl-ACP -> ACP + 1-tetradecanoyl-sn-glycerol 3-phosphate | cytosol | 2.3.1.15 | HDEN_RS03095 and HDEN_RS06360 | -
1-tetradecanoyl-sn-glycerol 3-phosphate O-acyltransferase (n-C14:0) | H+ + Myristoyl-ACP + 1-tetradecanoyl-sn-glycerol 3-phosphate -> ACP + 1,2-ditetradecanoyl-sn-glycerol 3-phosphate | cytosol | 2.3.1.51 | HDEN_RS17260 | -
CDP-diacylglycerol synthetase (n-C14:0) | CTP + 1,2-ditetradecanoyl-sn-glycerol 3-phosphate <-> PPi + H+ + CDP-1,2-ditetradecanoylglycerol | cytosol | 2.7.7.41 | HDEN_RS09410 | -
Phosphatidylserine syntase (n-C14:0) | L-Serine + CDP-1,2-ditetradecanoylglycerol -> CMP + 2 H+ + phosphatidylserine ditetradecanoyl | cytosol | 2.7.8.8 | HDEN_RS01330 | -
Phosphatidylserine decarboxylase (n-C14:0) | 2 H+ + phosphatidylserine ditetradecanoyl <-> CO2 + phosphatidylethanolamine ditetradecanoyl | cytosol | 4.1.1.65 | HDEN_RS01325 | -
Phosphatidylglycerol synthase (n-C14:0) | Glycerol-3-phosphate + CDP-1,2-ditetradecanoylglycerol <-> CMP + Phosphatidylglycerophosphate ditetradecanoyl | cytosol | 2.7.8.5 | HDEN_RS14065 and HDEN_RS09925 | -
Lysophospholipase L1 (2-acylglycerophosphotidate, n-C14:0) (periplasm) | H2O + 1-tetradecanoyl-sn-glycerol 3-phosphate <-> H+ + Glycerol-3-phosphate + Myristic acid | cytosol | 3.1.1.5 | HDEN_RS13080 | -
glycerol-3-phosphate acyltransferase (C18:1) | 2 H+ + Glycerol-3-phosphate + Octadecenoyl-ACP -> ACP + 1-octadec-11-enoyl-sn-glycerol 3-phosphate | cytosol | 2.3.1.15 | HDEN_RS03095 and HDEN_RS06360 | -
1-octadec-7-enoyl-sn-glycerol 3-phosphate O-acyltransferase (n-C18:1) | H+ + Octadecenoyl-ACP + 1-octadec-11-enoyl-sn-glycerol 3-phosphate -> ACP + 1,2-dioctadec-11-enoyl-sn-glycerol 3-phosphate | cytosol | 2.3.1.51 | HDEN_RS17260 | -
CDP-diacylglycerol synthetase (n-C18:1) | CTP + 1,2-dioctadec-11-enoyl-sn-glycerol 3-phosphate <-> PPi + H+ + CDP-1,2-dioctadec-11-enoylglycerol | cytosol | 2.7.7.41 | HDEN_RS09410 | -
Phosphatidylserine syntase (n-C18:1) | L-Serine + CDP-1,2-dioctadec-11-enoylglycerol -> CMP + 2 H+ + phosphatidylserine dioctadec-11-enoyl | cytosol | 2.7.8.8 | HDEN_RS01330 | -
Phosphatidylserine decarboxylase (n-C18:1) | 2 H+ + phosphatidylserine dioctadec-11-enoyl <-> CO2 + phosphatidylethanolamine dioctadec-11-enoyl | cytosol | 4.1.1.65 | HDEN_RS01325 | -
Phosphatidylglycerol synthase (n-C14:1) | Glycerol-3-phosphate + CDP-1,2-ditetradec-7-enoylglycerol <-> CMP + Phosphatidylglycerophosphate ditetradec-7-enoyl | cytosol | 2.7.8.5 | HDEN_RS14065 and HDEN_RS09925 | -
Lysophospholipase L2 (2-acylglycerophosphotidate, n-C14:0) | H2O + 2-tetradecanoyl-sn-glycerol 3-phosphate <-> 2 H+ + Glycerol-3-phosphate + Myristic acid | cytosol | 3.1.1.5 | HDEN_RS13080 | -
glycerol-3-phosphate acyltransferase (C14:1) | 2 H+ + Glycerol-3-phosphate + Tetradecenoyl-ACP -> ACP + 1-tetradec-7-enoyl-sn-glycerol 3-phosphate | cytosol | 2.3.1.15 | HDEN_RS03095 and HDEN_RS06360 | -
Lysophospholipase L1 (2-acylglycerophosphotidate, n-C14:1) (periplasm) | H2O + 1-tetradec-7-enoyl-sn-glycerol 3-phosphate -> 2 H+ + Glycerol-3-phosphate + tetradecenoate | cytosol | 3.1.1.5 | HDEN_RS13080 | -
glycerol-3-phosphate acyltransferase (C16:1) | 2 H+ + Glycerol-3-phosphate + Hexadecenoyl-ACP -> ACP + 1-hexadec-9-enoyl-sn-glycerol 3-phosphate | cytosol | 2.3.1.15 | HDEN_RS03095 and HDEN_RS06360 | -
1-hexadec-7-enoyl-sn-glycerol 3-phosphate O-acyltransferase (n-C16:1) | H+ + Hexadecenoyl-ACP + 1-hexadec-9-enoyl-sn-glycerol 3-phosphate -> ACP + 1,2-dihexadec-9-enoyl-sn-glycerol 3-phosphate | cytosol | 2.3.1.51 | HDEN_RS17260 | -
CDP-diacylglycerol synthetase (n-C16:1) | CTP + 1,2-dihexadec-9-enoyl-sn-glycerol 3-phosphate <-> PPi + H+ + CDP-1,2-dihexadec-9-enoylglycerol | cytosol | 2.7.7.41 | HDEN_RS09410 | -
Phosphatidylserine syntase (n-C16:1) | L-Serine + CDP-1,2-dihexadec-9-enoylglycerol -> CMP + 2 H+ + phosphatidylserine dihexadec-9-enoyl | cytosol | 2.7.8.8 | HDEN_RS01330 | -
Phosphatidylserine decarboxylase (n-C16:1) | 2 H+ + phosphatidylserine dihexadec-9-enoyl <-> CO2 + phosphatidylethanolamine dihexadec-9enoyl | cytosol | 4.1.1.65 | HDEN_RS01325 | -
Phosphatidylglycerol synthase (n-C16:1) | Glycerol-3-phosphate + CDP-1,2-dihexadec-9-enoylglycerol <-> CMP + Phosphatidylglycerophosphate dihexadec-9-enoyl | cytosol | 2.7.8.5 | HDEN_RS14065 and HDEN_RS09925 | -
Lysophospholipase L1 (2-acylglycerophosphotidate, n-C16:1) (periplasm) | H2O + 1-hexadec-9-enoyl-sn-glycerol 3-phosphate <-> 2 H+ + Glycerol-3-phosphate + hexadecenoate | cytosol | 3.1.1.5 | HDEN_RS13080 | -
glycerol-3-phosphate acyltransferase (C16:0) | 2 H+ + Glycerol-3-phosphate + Palmitoyl-ACP -> ACP + 1-hexadecanoyl-sn-glycerol 3-phosphate | cytosol | 2.3.1.15 | HDEN_RS03095 and HDEN_RS06360 | -
1-hexadecanoyl-sn-glycerol 3-phosphate O-acyltransferase (n-C16:0) | H+ + Palmitoyl-ACP + 1-hexadecanoyl-sn-glycerol 3-phosphate -> ACP + 1,2-dihexadecanoyl-sn-glycerol 3-phosphate | cytosol | 2.3.1.51 | HDEN_RS17260 | -
CDP-diacylglycerol synthetase (n-C16:0) | CTP + 1,2-dihexadecanoyl-sn-glycerol 3-phosphate <-> PPi + H+ + CDP-1,2-dihexadecanoylglycerol | cytosol | 2.7.7.41 | HDEN_RS09410 | -
Phosphatidylserine syntase (n-C16:0) | L-Serine + CDP-1,2-dihexadecanoylglycerol -> CMP + 2 H+ + phosphatidylserine dihexadecanoyl | cytosol | 2.7.8.8 | HDEN_RS01330 | -
Phosphatidylserine decarboxylase (n-C16:0) | 2 H+ + phosphatidylserine dihexadecanoyl <-> CO2 + phosphatidylethanolamine dihexadecanoyl | cytosol | 4.1.1.65 | HDEN_RS01325 | -
Lysophospholipase L1 (2-acylglycerophosphoglycerol, n-C16:1) (periplasm) | H2O + 1-Acyl-sn-glycero-3-phosphoglycerol hexadec-9-enoyl <-> H+ + Glycerophosphoglycerol + hexadecenoate | cytosol | 3.1.1.5 | HDEN_RS13080 | -
Glycerophosphodiester phosphodiesterase (Glycerophosphoglycerol) | H2O + Glycerophosphoglycerol -> H+ + Glycerol-3-phosphate + Glycerol | cytosol | 3.1.4.46 | HDEN_RS03030 | -
Lysophospholipase L2 (2-acylglycerophosphoglycerol, n-C12:0) | H2O + 2-Acyl-sn-glycero-3-phosphoglycerol dodecanoyl <-> H+ + ddca + Glycerophosphoglycerol | cytosol | 3.1.1.5 | HDEN_RS13080 | -
Lysophospholipase L1 (2-acylglycerophosphoethanolamine, n-C12:0) (periplasm) | H2O + 1-Acyl-sn-glycero-3-phosphoethanolamine dodecanoyl <-> H+ + Glycerophosphoethanolamine + ddca | cytosol | 3.1.1.5 | HDEN_RS13080 | -
Lysophospholipase L2 (2-acylglycerophosphoethanolamine, n-C18:1) | H2O + 2-Acyl-sn-glycero-3-phosphoethanolamine octadec-11-enoyl <-> H+ + Glycerophosphoethanolamine + octadecenoate | cytosol | 3.1.1.5 | HDEN_RS13080 | -
Lysophospholipase L2 (2-acylglycerophosphoethanolamine, n-C14:0) | H2O + 2-Acyl-sn-glycero-3-phosphoethanolamine tetradecanoyl <-> H+ + Glycerophosphoethanolamine + Myristic acid | cytosol | 3.1.1.5 | HDEN_RS13080 | -
Lysophospholipase L2 (2-acylglycerophosphoethanolamine, n-C18:0) | H2O + 2-Acyl-sn-glycero-3-phosphoethanolamine (n-C18:0) <-> H+ + Glycerophosphoethanolamine + ocdca | cytosol | 3.1.1.5 | HDEN_RS13080 | -
Lysophospholipase L1 (2-acylglycerophosphoethanolamine, n-C14:0) (periplasm) | H2O + 1-Acyl-sn-glycero-3-phosphoethanolamine tetradecanoyl <-> H+ + Glycerophosphoethanolamine + Myristic acid | cytosol | 3.1.1.5 | HDEN_RS13080 | -
sn-Glycero-3-phosphoethanolamine glycerophosphohydrolase | H2O + Glycerophosphoethanolamine -> H+ + Glycerol-3-phosphate + Aminoethanol | cytosol | 3.1.4.2, 3.1.4.46 | HDEN_RS03030 | -
ethanolamine ammonia-lyase (acetaldehyde-forming) | Aminoethanol -> NH3 + Acetaldehyde | cytosol | 4.3.1.7 | HDEN_RS05260 or HDEN_RS05255 | -
Lysophospholipase L1 (2-acylglycerophosphoethanolamine, n-C16:0) (periplasm) | H2O + 1-Acyl-sn-glycero-3-phosphoethanolamine hexadecanoyl <-> H+ + Palmitate + Glycerophosphoethanolamine | cytosol | 3.1.1.5 | HDEN_RS13080 | -
Lysophospholipase L1 (2-acylglycerophosphoglycerol, n-C16:0) (periplasm) | H2O + 1-Acyl-sn-glycero-3-phosphoglycerol hexadecanoyl <-> H+ + Palmitate + Glycerophosphoglycerol | cytosol | 3.1.1.5 | HDEN_RS13080 | -
Lysophospholipase L2 (2-acylglycerophosphoglycerol, n-C16:0) | H2O + 2-Acyl-sn-glycero-3-phosphoglycerol hexadecanoyl <-> H+ + Palmitate + Glycerophosphoglycerol | cytosol | 3.1.1.5 | HDEN_RS13080 | -
Lysophospholipase L1 (2-acylglycerophosphoglycerol, n-C18:0) (periplasm) | H2O + 1-Acyl-sn-glycero-3-phosphoglycerol octadecanoyl <-> H+ + ocdca + Glycerophosphoglycerol | cytosol | 3.1.1.5 | HDEN_RS13080 | -
Lysophospholipase L2 (2-acylglycerophosphoglycerol, n-C18:0) | H2O + 2-Acyl-sn-glycero-3-phosphoglycerol octadecanoyl <-> H+ + ocdca + Glycerophosphoglycerol | cytosol | 3.1.1.5 | HDEN_RS13080 | -
Lysophospholipase L1 (2-acylglycerophosphoglycerol, n-C14:1) (periplasm) | H2O + 1-Acyl-sn-glycero-3-phosphoglycerol tetradec-7-enoyl <-> H+ + Glycerophosphoglycerol + tetradecenoate | cytosol | 3.1.1.5 | HDEN_RS13080 | -
Lysophospholipase L2 (2-acylglycerophosphoglycerol, n-C14:0) | H2O + 2-Acyl-sn-glycero-3-phosphoglycerol tetradecanoyl <-> H+ + Glycerophosphoglycerol + Myristic acid | cytosol | 3.1.1.5 | HDEN_RS13080 | -
Lysophospholipase L2 (2-acylglycerophosphoglycerol, n-C18:1) | H2O + 2-Acyl-sn-glycero-3-phosphoglycerol octadec-11-enoyl <-> H+ + Glycerophosphoglycerol + octadecenoate | cytosol | 3.1.1.5 | HDEN_RS13080 | -
Lysophospholipase L1 (2-acylglycerophosphoglycerol, n-C12:0) (periplasm) | H2O + 1-Acyl-sn-glycero-3-phosphoglycerol dodecanoyl <-> H+ + ddca + Glycerophosphoglycerol | cytosol | 3.1.1.5 | HDEN_RS13080 | -
Lysophospholipase L1 (2-acylglycerophosphoglycerol, n-C14:0) (periplasm) | H2O + 1-Acyl-sn-glycero-3-phosphoglycerol tetradecanoyl <-> H+ + Glycerophosphoglycerol + Myristic acid | cytosol | 3.1.1.5 | HDEN_RS13080 | -
Lysophospholipase L1 (2-acylglycerophosphoglycerol, n-C18:1) (periplasm) | H2O + 1-Acyl-sn-glycero-3-phosphoglycerol octadec-11-enoyl <-> H+ + Glycerophosphoglycerol + octadecenoate | cytosol | 3.1.1.5 | HDEN_RS13080 | -
Lysophospholipase L2 (2-acylglycerophosphoglycerol, n-C16:1) | H2O + 2-Acyl-sn-glycero-3-phosphoglycerol hexadec-9-enoyl <-> H+ + Glycerophosphoglycerol + hexadecenoate | cytosol | 3.1.1.5 | HDEN_RS13080 | -
Lysophospholipase L2 (2-acylglycerophosphoethanolamine, n-C16:1) | H2O + 2-Acyl-sn-glycero-3-phosphoethanolamine hexadec-9-enoyl <-> H+ + Glycerophosphoethanolamine + hexadecenoate | cytosol | 3.1.1.5 | HDEN_RS13080 | -
Lysophospholipase L1 (2-acylglycerophosphoethanolamine, n-C14:1) (periplasm) | H2O + 1-Acyl-sn-glycero-3-phosphoethanolamine tetradec-7-enoyl <-> H+ + Glycerophosphoethanolamine + tetradecenoate | cytosol | 3.1.1.5 | HDEN_RS13080 | -
1-tetradec-7-enoyl-sn-glycerol 3-phosphate O-acyltransferase (n-C14:1) | H+ + Tetradecenoyl-ACP + 1-tetradec-7-enoyl-sn-glycerol 3-phosphate -> ACP + 1,2-ditetradec-7-enoyl-sn-glycerol 3-phosphate | cytosol | 2.3.1.51 | HDEN_RS17260 | -
CDP-diacylglycerol synthetase (n-C14:1) | CTP + 1,2-ditetradec-7-enoyl-sn-glycerol 3-phosphate <-> PPi + H+ + CDP-1,2-ditetradec-7-enoylglycerol | cytosol | 2.7.7.41 | HDEN_RS09410 | -
Phosphatidylserine syntase (n-C14:1) | L-Serine + CDP-1,2-ditetradec-7-enoylglycerol -> CMP + 2 H+ + phosphatidylserine ditetradec-7-enoyl | cytosol | 2.7.8.8 | HDEN_RS01330 | -
Phosphatidylserine decarboxylase (n-C14:1) | 2 H+ + phosphatidylserine ditetradec-7-enoyl <-> CO2 + phosphatidylethanolamine ditetradec-7-enoyl | cytosol | 4.1.1.65 | HDEN_RS01325 | -
1-octadecanoyl-sn-glycerol 3-phosphate O-acyltransferase (n-C18:0) | 2 H+ + Octadecanoyl-ACP + 1-octadecanoyl-sn-glycerol 3-phosphate -> ACP + 1,2-dioctadecanoyl-sn-glycerol 3-phosphate | cytosol | 2.3.1.51 | HDEN_RS17260 | -
CDP-diacylglycerol synthetase (n-C18:0) | CTP + 1,2-dioctadecanoyl-sn-glycerol 3-phosphate <-> PPi + H+ + CDP-1,2-dioctadecanoylglycerol | cytosol | 2.7.7.41 | HDEN_RS09410 | -
Phosphatidylserine syntase (n-C18:0) | L-Serine + CDP-1,2-dioctadecanoylglycerol -> CMP + 2 H+ + phosphatidylserine dioctadecanoyl | cytosol | 2.7.8.8 | HDEN_RS01330 | -
Phosphatidylserine decarboxylase (n-C18:0) | 2 H+ + phosphatidylserine dioctadecanoyl <-> CO2 + phosphatidylethanolamine dioctadecanoyl | cytosol | 4.1.1.65 | HDEN_RS01325 | -
sn-Glycero-3-phosphocholine glycerophosphohydrolase | H2O + Glycerophosphocholine -> H+ + Glycerol-3-phosphate + Choline | cytosol | 3.1.4.2, 3.1.4.46 | HDEN_RS03030 | -
Lysophospholipase L2 (2-acylglycerophosphoglycerol, n-C14:1) | H2O + 2-Acyl-sn-glycero-3-phosphoglycerol tetradec-7-enoyl -> H+ + Glycerophosphoglycerol + tetradecenoate | cytosol | 3.1.1.5 | HDEN_RS13080 | -
Lysophospholipase L2 (2-acylglycerophosphoethanolamine, n-C14:1) | H2O + 2-Acyl-sn-glycero-3-phosphoethanolamine tetradec-7-enoyl -> H+ + Glycerophosphoethanolamine + tetradecenoate | cytosol | 3.1.1.5 | HDEN_RS13080 | -
Lysophospholipase L1 (2-acylglycerophosphoethanolamine, n-C18:0) (periplasm) | H2O + H+ + L-2-Lysophosphatidylethanolamine -> Glycerophosphoethanolamine + ocdca | cytosol | 3.1.1.5 | HDEN_RS13080 | -
Lysophospholipase L2 (2-acylglycerophosphotidate, n-C14:1) | H2O + 2-tetradec-7-enoyl-sn-glycerol 3-phosphate -> 2 H+ + Glycerol-3-phosphate + tetradecenoate | cytosol | 3.1.1.5 | HDEN_RS13080 | -